EMBL GEMs Desulfovibrio desulfuricans subsp desulfuricans str ATCC 27774: Glycerophospholipid metabolism
Organism: Desulfovibrio desulfuricans subsp desulfuricans str ATCC 27774
109 reactions and 12 genes.
The model file names no subsystems; reactions are grouped by the subsystem or pathway that their identifiers have in BiGG, VMH, KEGG or MetaCyc, so a group may be only a fragment of its pathway.

- Dodecanoyl-ACP (n-C12:0ACP) + H+ + Phosphate → Acyl carrier protein + Dodecanoly-phosphate (n-C12:0) in the cytosol. Acyl-(acyl carrier protein):phosphate acyltransferase (C12:0), encoded by WP_012625235.1.
- Dodecanoly-phosphate (n-C12:0) + Glycerol 3-phosphate → 1-dodecanoyl-sn-glycerol 3-phosphate + H+ + Phosphate in the cytosol. Acyl-phosphate:glycerol-3-phosphate acyltransferase (C12:0), encoded by WP_012623756.1.
- 1-dodecanoyl-sn-glycerol 3-phosphate + Dodecanoyl-ACP (n-C12:0ACP) → Acyl carrier protein + 1,2-didodecanoyl-sn-glycerol 3-phosphate in the cytosol. 1-tetradecanoyl-sn-glycerol 3-phosphate O-acyltransferase (n-C12:0) (EC 2.3.1.51), encoded by WP_012624796.1.
- CTP + H+ + 1,2-didodecanoyl-sn-glycerol 3-phosphate → CDP-1,2-didodecanoylglycerol + Diphosphate in the cytosol. CDP-diacylglycerol synthetase (n-C12:0) (EC 2.7.7.41), encoded by WP_012623709.1 or WP_012624155.1.
- CDP-1,2-didodecanoylglycerol + Glycerol 3-phosphate → CMP + H+ + Phosphatidylglycerophosphate (didodecanoyl, n-C12:0) in the cytosol. Phosphatidylglycerol synthase (n-C12:0) (EC 2.7.8.5), encoded by WP_012624821.1.
- H2O + Phosphatidylglycerophosphate (didodecanoyl, n-C12:0) → Phosphatidylglycerol (didodecanoyl, n-C12:0) + Phosphate in the cytosol. Phosphatidylglycerol phosphate phosphatase (n-C14:0) (EC 3.1.3.27), encoded by WP_012624136.1.
- CDP-1,2-didodecanoylglycerol + L-Serine → CMP + H+ + Phosphatidylserine (didodecanoyl, n-C12:0) in the cytosol. Phosphatidylserine syntase (n-C12:0) (EC 2.7.8.8), encoded by WP_012624142.1.
- H+ + Phosphatidylserine (didodecanoyl, n-C12:0) → CO2 + Phosphatidylethanolamine (didodecanoyl, n-C12:0) in the cytosol. Phosphatidylserine decarboxylase (n-C12:0) (EC 4.1.1.65), encoded by WP_012624141.1.
- H+ + Myristoyl-ACP (n-C14:0ACP) + Phosphate → Acyl carrier protein + Tetradecanoyl-phosphate (n-C14:0) in the cytosol. Acyl-(acyl carrier protein):phosphate acyltransferase (C14:0), encoded by WP_012625235.1.
- Glycerol 3-phosphate + Tetradecanoyl-phosphate (n-C14:0) → 1-tetradecanoyl-sn-glycerol 3-phosphate + H+ + Phosphate in the cytosol. Acyl-phosphate:glycerol-3-phosphate acyltransferase (C14:0), encoded by WP_012623756.1.
- 1-tetradecanoyl-sn-glycerol 3-phosphate + Myristoyl-ACP (n-C14:0ACP) → Acyl carrier protein + 1,2-ditetradecanoyl-sn-glycerol 3-phosphate in the cytosol. 1-tetradecanoyl-sn-glycerol 3-phosphate O-acyltransferase (n-C14:0) (EC 2.3.1.51), encoded by WP_012624796.1.
- CTP + H+ + 1,2-ditetradecanoyl-sn-glycerol 3-phosphate → CDP-1,2-ditetradecanoylglycerol + Diphosphate in the cytosol. CDP-diacylglycerol synthetase (n-C14:0) (EC 2.7.7.41), encoded by WP_012623709.1 or WP_012624155.1.
- CDP-1,2-ditetradecanoylglycerol + Glycerol 3-phosphate → CMP + H+ + Phosphatidylglycerophosphate (ditetradecanoyl, n-C14:0) in the cytosol. Phosphatidylglycerol synthase (n-C14:0), encoded by WP_012624821.1.
- H2O + Phosphatidylglycerophosphate (ditetradecanoyl, n-C14:0) → Phosphatidylglycerol (ditetradecanoyl, n-C14:0) + Phosphate in the cytosol. Phosphatidylglycerol phosphate phosphatase (n-C14:0), encoded by WP_012624136.1.
- CDP-1,2-ditetradecanoylglycerol + L-Serine → CMP + H+ + Phosphatidylserine (ditetradecanoyl, n-C14:0) in the cytosol. Phosphatidylserine syntase (n-C14:0), encoded by WP_012624142.1.
- H+ + Phosphatidylserine (ditetradecanoyl, n-C14:0) → CO2 + Phosphatidylethanolamine (ditetradecanoyl, n-C14:0) in the cytosol. Phosphatidylserine decarboxylase (n-C14:0), encoded by WP_012624141.1.
- H+ + Phosphate + Cis-tetradec-7-enoyl-[acyl-carrier protein] (n-C14:1) → Acyl carrier protein + Tetradecanoyl-phosphate (n-C14:1) in the cytosol. Acyl-(acyl carrier protein):phosphate acyltransferase (C14:1), encoded by WP_012625235.1.
- Glycerol 3-phosphate + Tetradecanoyl-phosphate (n-C14:1) → 1-tetradec-7-enoyl-sn-glycerol 3-phosphate + H+ + Phosphate in the cytosol. Acyl-phosphate:glycerol-3-phosphate acyltransferase (C14:1), encoded by WP_012623756.1.
- 1-tetradec-7-enoyl-sn-glycerol 3-phosphate + Cis-tetradec-7-enoyl-[acyl-carrier protein] (n-C14:1) → Acyl carrier protein + 1,2-ditetradec-7-enoyl-sn-glycerol 3-phosphate in the cytosol. 1-tetradec-7-enoyl-sn-glycerol 3-phosphate O-acyltransferase (n-C14:1) (EC 2.3.1.51), encoded by WP_012624796.1.
- CTP + H+ + 1,2-ditetradec-7-enoyl-sn-glycerol 3-phosphate → CDP-1,2-ditetradec-7-enoylglycerol + Diphosphate in the cytosol. CDP-diacylglycerol synthetase (n-C14:1) (EC 2.7.7.41), encoded by WP_012624155.1.
- CDP-1,2-ditetradec-7-enoylglycerol + Glycerol 3-phosphate → CMP + H+ + Phosphatidylglycerophosphate (ditetradec-7-enoyl, n-C14:1) in the cytosol. Phosphatidylglycerol synthase (n-C14:1), encoded by WP_012624821.1.
- H2O + Phosphatidylglycerophosphate (ditetradec-7-enoyl, n-C14:1) → Phosphatidylglycerol (ditetradec-7-enoyl, n-C14:1) + Phosphate in the cytosol. Phosphatidylglycerol phosphate phosphatase (n-C14:1), encoded by WP_012624136.1.
- CDP-1,2-ditetradec-7-enoylglycerol + L-Serine → CMP + H+ + Phosphatidylserine (ditetradec-7-enoyl, n-C14:1) in the cytosol. Phosphatidylserine syntase (n-C14:1), encoded by WP_012624142.1.
- H+ + Phosphatidylserine (ditetradec-7-enoyl, n-C14:1) → CO2 + Phosphatidylethanolamine (ditetradec-7-enoyl, n-C14:1) in the cytosol. Phosphatidylserine decarboxylase (n-C14:1), encoded by WP_012624141.1.
- H+ + Palmitoyl-ACP (n-C16:0ACP) + Phosphate → Acyl carrier protein + Hexadecanoyl-phosphate (n-C16:0) in the cytosol. Acyl-(acyl carrier protein):phosphate acyltransferase (C16:0), encoded by WP_012625235.1.
- Glycerol 3-phosphate + Hexadecanoyl-phosphate (n-C16:0) → 1-hexadecanoyl-sn-glycerol 3-phosphate + H+ + Phosphate in the cytosol. Acyl-phosphate:glycerol-3-phosphate acyltransferase (C16:0), encoded by WP_012623756.1.
- 1-hexadecanoyl-sn-glycerol 3-phosphate + Palmitoyl-ACP (n-C16:0ACP) → Acyl carrier protein + 1,2-dihexadecanoyl-sn-glycerol 3-phosphate in the cytosol. 1-hexadecanoyl-sn-glycerol 3-phosphate O-acyltransferase (n-C16:0) (EC 2.3.1.51), encoded by WP_012624796.1.
- CTP + H+ + 1,2-dihexadecanoyl-sn-glycerol 3-phosphate → CDP-1,2-dihexadecanoylglycerol + Diphosphate in the cytosol. CDP-diacylglycerol synthetase (n-C16:0) (EC 2.7.7.41), encoded by WP_012623709.1 or WP_012624155.1.
- CDP-1,2-dihexadecanoylglycerol + Glycerol 3-phosphate → CMP + H+ + Phosphatidylglycerophosphate (dihexadecanoyl, n-C16:0) in the cytosol. Phosphatidylglycerol synthase (n-C16:0) (EC 2.7.8.5), encoded by WP_012624821.1.
- H2O + Phosphatidylglycerophosphate (dihexadecanoyl, n-C16:0) → Phosphatidylglycerol (dihexadecanoyl, n-C16:0) + Phosphate in the cytosol. Phosphatidylglycerol phosphate phosphatase (n-C16:0) (EC 3.1.3.27), encoded by WP_012624136.1.
- CDP-1,2-dihexadecanoylglycerol + L-Serine → CMP + H+ + Phosphatidylserine (dihexadecanoyl, n-C16:0) in the cytosol. Phosphatidylserine syntase (n-C16:0) (EC 2.7.8.8), encoded by WP_012624142.1.
- H+ + Phosphatidylserine (dihexadecanoyl, n-C16:0) → CO2 + Phosphatidylethanolamine (dihexadecanoyl, n-C16:0) in the cytosol. Phosphatidylserine decarboxylase (n-C16:0) (EC 4.1.1.65), encoded by WP_012624141.1.
- H+ + Cis-hexadec-9-enoyl-[acyl-carrier protein] (n-C16:1) + Phosphate → Acyl carrier protein + Hexadecanoyl-phosphate (n-C16:1) in the cytosol. Acyl-(acyl carrier protein):phosphate acyltransferase (C16:1), encoded by WP_012625235.1.
- Glycerol 3-phosphate + Hexadecanoyl-phosphate (n-C16:1) → 1-hexadec-9-enoyl-sn-glycerol 3-phosphate + H+ + Phosphate in the cytosol. Acyl-phosphate:glycerol-3-phosphate acyltransferase (C16:1), encoded by WP_012623756.1.
- 1-hexadec-9-enoyl-sn-glycerol 3-phosphate + Cis-hexadec-9-enoyl-[acyl-carrier protein] (n-C16:1) → Acyl carrier protein + 1,2-dihexadec-9-enoyl-sn-glycerol 3-phosphate in the cytosol. 1-hexadec-7-enoyl-sn-glycerol 3-phosphate O-acyltransferase (n-C16:1) (EC 2.3.1.51), encoded by WP_012624796.1.
- CTP + H+ + 1,2-dihexadec-9-enoyl-sn-glycerol 3-phosphate → CDP-1,2-dihexadec-9-enoylglycerol + Diphosphate in the cytosol. CDP-diacylglycerol synthetase (n-C16:1) (EC 2.7.7.41), encoded by WP_012623709.1 or WP_012624155.1.
- CDP-1,2-dihexadec-9-enoylglycerol + Glycerol 3-phosphate → CMP + H+ + Phosphatidylglycerophosphate (dihexadec-9-enoyl, n-C16:1) in the cytosol. Phosphatidylglycerol synthase (n-C16:1) (EC 2.7.8.5), encoded by WP_012624821.1.
- H2O + Phosphatidylglycerophosphate (dihexadec-9-enoyl, n-C16:1) → Phosphatidylglycerol (dihexadec-9-enoyl, n-C16:1) + Phosphate in the cytosol. Phosphatidylglycerol phosphate phosphatase (n-C16:1) (EC 3.1.3.27), encoded by WP_012624136.1.
- CDP-1,2-dihexadec-9-enoylglycerol + L-Serine → CMP + H+ + Phosphatidylserine (dihexadec-9-enoyl, n-C16:1) in the cytosol. Phosphatidylserine syntase (n-C16:1) (EC 2.7.8.8), encoded by WP_012624142.1.
- H+ + Phosphatidylserine (dihexadec-9-enoyl, n-C16:1) → CO2 + Phosphatidylethanolamine (dihexadec-9enoyl, n-C16:1) in the cytosol. Phosphatidylserine decarboxylase (n-C16:1) (EC 4.1.1.65), encoded by WP_012624141.1.
- H+ + Octadecanoyl-ACP (n-C18:0ACP) + Phosphate → Acyl carrier protein + Octadecanoyl-phosphate (n-C18:0) in the cytosol. Acyl-(acyl carrier protein):phosphate acyltransferase (C18:0), encoded by WP_012625235.1.
- Glycerol 3-phosphate + Octadecanoyl-phosphate (n-C18:0) → 1-octadecanoyl-sn-glycerol 3-phosphate + H+ + Phosphate in the cytosol. Acyl-phosphate:glycerol-3-phosphate acyltransferase (C18:0), encoded by WP_012623756.1.
- 1-octadecanoyl-sn-glycerol 3-phosphate + Octadecanoyl-ACP (n-C18:0ACP) → Acyl carrier protein + 1,2-dioctadecanoyl-sn-glycerol 3-phosphate in the cytosol. 1-octadecanoyl-sn-glycerol 3-phosphate O-acyltransferase (n-C18:0) (EC 2.3.1.51), encoded by WP_012624796.1.
- CTP + H+ + 1,2-dioctadecanoyl-sn-glycerol 3-phosphate → CDP-1,2-dioctadecanoylglycerol + Diphosphate in the cytosol. CDP-diacylglycerol synthetase (n-C18:0) (EC 2.7.7.41), encoded by WP_012623709.1 or WP_012624155.1.
- CDP-1,2-dioctadecanoylglycerol + Glycerol 3-phosphate → CMP + H+ + Phosphatidylglycerophosphate (dioctadecanoyl, n-C18:0) in the cytosol. Phosphatidylglycerol synthase (n-C18:0) (EC 2.7.8.5), encoded by WP_012624821.1.
- H2O + Phosphatidylglycerophosphate (dioctadecanoyl, n-C18:0) → Phosphatidylglycerol (dioctadecanoyl, n-C18:0) + Phosphate in the cytosol. Phosphatidylglycerol phosphate phosphatase (n-C18:0) (EC 3.1.3.27), encoded by WP_012624136.1.
- CDP-1,2-dioctadecanoylglycerol + L-Serine → CMP + H+ + Phosphatidylserine (dioctadecanoyl, n-C18:0) in the cytosol. Phosphatidylserine syntase (n-C18:0) (EC 2.7.8.8), encoded by WP_012624142.1.
- H+ + Phosphatidylserine (dioctadecanoyl, n-C18:0) → CO2 + Phosphatidylethanolamine (dioctadecanoyl, n-C18:0) in the cytosol. Phosphatidylserine decarboxylase (n-C18:0) (EC 4.1.1.65), encoded by WP_012624141.1.
- H+ + Cis-octadec-11-enoyl-[acyl-carrier protein] (n-C18:1) + Phosphate → Acyl carrier protein + Octadecanoyl-phosphate (n-C18:1) in the cytosol. Acyl-(acyl carrier protein):phosphate acyltransferase (C18:1), encoded by WP_012625235.1.
- Glycerol 3-phosphate + Octadecanoyl-phosphate (n-C18:1) → 1-octadec-11-enoyl-sn-glycerol 3-phosphate + H+ + Phosphate in the cytosol. Acyl-phosphate:glycerol-3-phosphate acyltransferase (C18:1), encoded by WP_012623756.1.
- 1-octadec-11-enoyl-sn-glycerol 3-phosphate + Cis-octadec-11-enoyl-[acyl-carrier protein] (n-C18:1) → Acyl carrier protein + 1,2-dioctadec-11-enoyl-sn-glycerol 3-phosphate in the cytosol. 1-octadec-7-enoyl-sn-glycerol 3-phosphate O-acyltransferase (n-C18:1) (EC 2.3.1.51), encoded by WP_012624796.1.
- CTP + H+ + 1,2-dioctadec-11-enoyl-sn-glycerol 3-phosphate → CDP-1,2-dioctadec-11-enoylglycerol + Diphosphate in the cytosol. CDP-diacylglycerol synthetase (n-C18:1) (EC 2.7.7.41), encoded by WP_012623709.1 or WP_012624155.1.
- CDP-1,2-dioctadec-11-enoylglycerol + Glycerol 3-phosphate → CMP + H+ + Phosphatidylglycerophosphate (dioctadec-11-enoyl, n-C18:1) in the cytosol. Phosphatidylglycerol synthase (n-C18:1) (EC 2.7.8.5), encoded by WP_012624821.1.
- H2O + Phosphatidylglycerophosphate (dioctadec-11-enoyl, n-C18:1) → Phosphatidylglycerol (dioctadec-11-enoyl, n-C18:1) + Phosphate in the cytosol. Phosphatidylglycerol phosphate phosphatase (n-C18:1) (EC 3.1.3.27), encoded by WP_012624136.1.
- CDP-1,2-dioctadec-11-enoylglycerol + L-Serine → CMP + H+ + Phosphatidylserine (dioctadec-11-enoyl, n-C18:1) in the cytosol. Phosphatidylserine syntase (n-C18:1) (EC 2.7.8.8), encoded by WP_012624142.1.
- H+ + Phosphatidylserine (dioctadec-11-enoyl, n-C18:1) → CO2 + Phosphatidylethanolamine (dioctadec-11-enoyl, n-C18:1) in the cytosol. Phosphatidylserine decarboxylase (n-C18:1) (EC 4.1.1.65), encoded by WP_012624141.1.
- 1,2-Diacyl-sn-glycerol (didodecanoyl, n-C12:0) + ATP → ADP + H+ + 1,2-didodecanoyl-sn-glycerol 3-phosphate in the cytosol. Diacylglycerol kinase (n-C12:0), encoded by WP_012624403.1.
- 1,2-Diacyl-sn-glycerol (ditetradecanoyl, n-C14:0) + ATP → ADP + H+ + 1,2-ditetradecanoyl-sn-glycerol 3-phosphate in the cytosol. Diacylglycerol kinase (n-C14:0), encoded by WP_012624403.1.
- 1,2-Diacyl-sn-glycerol (ditetradec-7-enoyl, n-C14:1) + ATP → ADP + H+ + 1,2-ditetradec-7-enoyl-sn-glycerol 3-phosphate in the cytosol. Diacylglycerol kinase (n-C14:1), encoded by WP_012624403.1.
- 1,2-Diacyl-sn-glycerol (dihexadecanoyl, n-C16:0) + ATP → ADP + H+ + 1,2-dihexadecanoyl-sn-glycerol 3-phosphate in the cytosol. Diacylglycerol kinase (n-C16:0) (EC 2.7.1.107), encoded by WP_012624403.1.
- 1,2-Diacyl-sn-glycerol (dihexadec-9-enoyl, n-C16:1) + ATP → ADP + H+ + 1,2-dihexadec-9-enoyl-sn-glycerol 3-phosphate in the cytosol. Diacylglycerol kinase (n-C16:1), encoded by WP_012624403.1.
- 1,2-Diacyl-sn-glycerol (dioctadecanoyl, n-C18:0) + ATP → ADP + H+ + 1,2-dioctadecanoyl-sn-glycerol 3-phosphate in the cytosol. Diacylglycerol kinase (n-C18:0), encoded by WP_012624403.1.
- 1,2-Diacyl-sn-glycerol (dioctadec-11-enoyl, n-C18:1) + ATP → ADP + H+ + 1,2-dioctadec-11-enoyl-sn-glycerol 3-phosphate in the cytosol. Diacylglycerol kinase (n-C18:1), encoded by WP_012624403.1.
- Glycerol 3-phosphate + Nicotinamide adenine dinucleotide ⇌ Dihydroxyacetone phosphate + H+ + Nicotinamide adenine dinucleotide - reduced in the cytosol. Glycerol-3-phosphate dehydrogenase (NAD) (EC 1.1.1.94), encoded by WP_012625499.1.
- H2O + Phosphatidylglycerophosphate (didodecanoyl, n-C12:0) → Phosphatidylglycerol (didodecanoyl, n-C12:0) + Phosphate in the periplasm. Phosphatidylglycerol phosphate phosphatase (periplasm, n-C14:0) (EC 3.1.3.27), encoded by WP_012624136.1.
- 2 Phosphatidylglycerol (didodecanoyl, n-C12:0) ⇌ Cardiolipin (tetradodecanoyl, n-C12:0) + Glycerol in the periplasm. Cardiolipin synthase (periplasmic, n-C12:0), encoded by WP_015939357.1.
- Cardiolipin (tetradodecanoyl, n-C12:0) + H2O → H+ + 1,2-didodecanoyl-sn-glycerol 3-phosphate + Phosphatidylglycerol (didodecanoyl, n-C12:0) in the periplasm. Cardiolipin hydrolase (periplasm, n-C12:0), no gene assigned.
- H2O + 1,2-didodecanoyl-sn-glycerol 3-phosphate → 1,2-Diacyl-sn-glycerol (didodecanoyl, n-C12:0) + Phosphate in the periplasm. Phosphatidate phosphatase (periplasmic, n-C12:0), no gene assigned.
- 2 Phosphatidylglycerol (ditetradecanoyl, n-C14:0) ⇌ Cardiolipin (tetratetradecanoyl, n-C14:0) + Glycerol in the periplasm. Cardiolipin synthase (periplasmic, n-C14:0), encoded by WP_015939357.1.
- Cardiolipin (tetratetradecanoyl, n-C14:0) + H2O → H+ + 1,2-ditetradecanoyl-sn-glycerol 3-phosphate + Phosphatidylglycerol (ditetradecanoyl, n-C14:0) in the periplasm. Cardiolipin hydrolase (periplasm, n-C14:0), no gene assigned.
- H2O + 1,2-ditetradecanoyl-sn-glycerol 3-phosphate → 1,2-Diacyl-sn-glycerol (ditetradecanoyl, n-C14:0) + Phosphate in the periplasm. Phosphatidate phosphatase (periplasmic, n-C14:0), no gene assigned.
- 2 Phosphatidylglycerol (ditetradec-7-enoyl, n-C14:1) ⇌ Cardiolipin (tetratetradec-7-enoyl, n-C14:1) + Glycerol in the periplasm. Cardiolipin synthase (periplasmic, n-C14:1), encoded by WP_015939357.1.
- Cardiolipin (tetratetradec-7-enoyl, n-C14:1) + H2O → H+ + 1,2-ditetradec-7-enoyl-sn-glycerol 3-phosphate + Phosphatidylglycerol (ditetradec-7-enoyl, n-C14:1) in the periplasm. Cardiolipin hydrolase (periplasm, n-C14:1), no gene assigned.
- H2O + 1,2-ditetradec-7-enoyl-sn-glycerol 3-phosphate → 1,2-Diacyl-sn-glycerol (ditetradec-7-enoyl, n-C14:1) + Phosphate in the periplasm. Phosphatidate phosphatase (periplasmic, n-C14:1), no gene assigned.
- 2 Phosphatidylglycerol (dihexadecanoyl, n-C16:0) ⇌ Cardiolipin (tetrahexadecanoyl, n-C16:0) + Glycerol in the periplasm. Cardiolipin synthase (periplasmic, n-C16:0), encoded by WP_015939357.1.
- Cardiolipin (tetrahexadecanoyl, n-C16:0) + H2O → H+ + 1,2-dihexadecanoyl-sn-glycerol 3-phosphate + Phosphatidylglycerol (dihexadecanoyl, n-C16:0) in the periplasm. Cardiolipin hydrolase (periplasm, n-C16:0), no gene assigned.
- H2O + 1,2-dihexadecanoyl-sn-glycerol 3-phosphate → 1,2-Diacyl-sn-glycerol (dihexadecanoyl, n-C16:0) + Phosphate in the periplasm. Phosphatidate phosphatase (periplasmic, n-C16:0) (EC 3.1.3.4), no gene assigned.
- H2O + 1,2-dihexadecanoyl-sn-glycerol 3-phosphate → 1-hexadecanoyl-sn-glycerol 3-phosphate + H+ + Hexadecanoate (n-C16:0) in the periplasm. Phospholipase A2 (phosphatidate, n-C16:0) (periplasm) (EC 3.1.1.4), no gene assigned.
- 1-hexadecanoyl-sn-glycerol 3-phosphate + H2O → Glycerol 3-phosphate + H+ + Hexadecanoate (n-C16:0) in the periplasm. Lysophospholipase L1 (2-acylglycerophosphotidate, n-C16:0) (periplasm) (EC 3.1.1.5), no gene assigned.
- 2 Phosphatidylglycerol (dihexadec-9-enoyl, n-C16:1) ⇌ Cardiolipin (tetrahexadec-9-enoyl, n-C16:1) + Glycerol in the periplasm. Cardiolipin synthase (periplasmic, n-C16:1), encoded by WP_015939357.1.
- Cardiolipin (tetrahexadec-9-enoyl, n-C16:1) + H2O → H+ + 1,2-dihexadec-9-enoyl-sn-glycerol 3-phosphate + Phosphatidylglycerol (dihexadec-9-enoyl, n-C16:1) in the periplasm. Cardiolipin hydrolase (periplasm, n-C16:1), no gene assigned.
- H2O + 1,2-dihexadec-9-enoyl-sn-glycerol 3-phosphate → 1,2-Diacyl-sn-glycerol (dihexadec-9-enoyl, n-C16:1) + Phosphate in the periplasm. Phosphatidate phosphatase (periplasmic, n-C16:1), no gene assigned.
- 2 Phosphatidylglycerol (dioctadecanoyl, n-C18:0) ⇌ Cardiolipin (tetraoctadecanoyl, n-C18:0) + Glycerol in the periplasm. Cardiolipin synthase (periplasmic, n-C18:0), encoded by WP_015939357.1.
- Cardiolipin (tetraoctadecanoyl, n-C18:0) + H2O → H+ + 1,2-dioctadecanoyl-sn-glycerol 3-phosphate + Phosphatidylglycerol (dioctadecanoyl, n-C18:0) in the periplasm. Cardiolipin hydrolase (periplasm, n-C18:0), no gene assigned.
- H2O + 1,2-dioctadecanoyl-sn-glycerol 3-phosphate → 1,2-Diacyl-sn-glycerol (dioctadecanoyl, n-C18:0) + Phosphate in the periplasm. Phosphatidate phosphatase (periplasmic, n-C18:0), no gene assigned.
- 2 Phosphatidylglycerol (dioctadec-11-enoyl, n-C18:1) ⇌ Cardiolipin (tetraoctadec-11-enoyl, n-C18:1) + Glycerol in the periplasm. Cardiolipin synthase (periplasmic, n-C18:1), encoded by WP_015939357.1.
- Cardiolipin (tetraoctadec-11-enoyl, n-C18:1) + H2O → H+ + 1,2-dioctadec-11-enoyl-sn-glycerol 3-phosphate + Phosphatidylglycerol (dioctadec-11-enoyl, n-C18:1) in the periplasm. Cardiolipin hydrolase (periplasm, n-C18:1), no gene assigned.
- H2O + 1,2-dioctadec-11-enoyl-sn-glycerol 3-phosphate → 1,2-Diacyl-sn-glycerol (dioctadec-11-enoyl, n-C18:1) + Phosphate in the periplasm. Phosphatidate phosphatase (periplasmic, n-C18:1), no gene assigned.
- H2O + Phosphatidylglycerophosphate (ditetradecanoyl, n-C14:0) → Phosphatidylglycerol (ditetradecanoyl, n-C14:0) + Phosphate in the periplasm. Phosphatidylglycerol phosphate phosphatase (periplasm, n-C14:0), encoded by WP_012624136.1.
- H2O + Phosphatidylglycerophosphate (ditetradec-7-enoyl, n-C14:1) → Phosphatidylglycerol (ditetradec-7-enoyl, n-C14:1) + Phosphate in the periplasm. Phosphatidylglycerol phosphate phosphatase (periplasm, n-C14:1), encoded by WP_012624136.1.
- H2O + Phosphatidylglycerophosphate (dihexadecanoyl, n-C16:0) → Phosphatidylglycerol (dihexadecanoyl, n-C16:0) + Phosphate in the periplasm. Phosphatidylglycerol phosphate phosphatase (periplasm, n-C16:0) (EC 3.1.3.27), encoded by WP_012624136.1.
- H2O + Phosphatidylglycerophosphate (dihexadec-9-enoyl, n-C16:1) → Phosphatidylglycerol (dihexadec-9-enoyl, n-C16:1) + Phosphate in the periplasm. Phosphatidylglycerol phosphate phosphatase (periplasm, n-C16:1) (EC 3.1.3.27), encoded by WP_012624136.1.
- H2O + Phosphatidylglycerophosphate (dioctadecanoyl, n-C18:0) → Phosphatidylglycerol (dioctadecanoyl, n-C18:0) + Phosphate in the periplasm. Phosphatidylglycerol phosphate phosphatase (periplasm, n-C18:0) (EC 3.1.3.27), encoded by WP_012624136.1.
- H2O + Phosphatidylglycerophosphate (dioctadec-11-enoyl, n-C18:1) → Phosphatidylglycerol (dioctadec-11-enoyl, n-C18:1) + Phosphate in the periplasm. Phosphatidylglycerol phosphate phosphatase (periplasm, n-C18:1) (EC 3.1.3.27), encoded by WP_012624136.1.
- H2O + Phosphatidylethanolamine (didodecanoyl, n-C12:0) → 1-Acyl-sn-glycero-3-phosphoethanolamine (n-C12:0) + Dodecanoate (n-C12:0) + H+ in the periplasm. Phospholipase A2 (phosphatidylethanolamine, n-C12:0) (periplasm), no gene assigned.
- 1-Acyl-sn-glycero-3-phosphoethanolamine (n-C12:0) + H2O → Dodecanoate (n-C12:0) + Sn-Glycero-3-phosphoethanolamine + H+ in the periplasm. Lysophospholipase L1 (2-acylglycerophosphoethanolamine, n-C12:0) (periplasm), no gene assigned.
- H2O + Phosphatidylethanolamine (ditetradecanoyl, n-C14:0) → 1-Acyl-sn-glycero-3-phosphoethanolamine (n-C14:0) + H+ + Tetradecanoate (n-C14:0) in the periplasm. Phospholipase A2 (phosphatidylethanolamine, n-C14:0) (periplasm), no gene assigned.
- 1-Acyl-sn-glycero-3-phosphoethanolamine (n-C14:0) + H2O → Sn-Glycero-3-phosphoethanolamine + H+ + Tetradecanoate (n-C14:0) in the periplasm. Lysophospholipase L1 (2-acylglycerophosphoethanolamine, n-C14:0) (periplasm), no gene assigned.
- H2O + Phosphatidylethanolamine (ditetradec-7-enoyl, n-C14:1) → 1-Acyl-sn-glycero-3-phosphoethanolamine (n-C14:1) + H+ + Tetradecenoate (n-C14:1) in the periplasm. Phospholipase A2 (phosphatidylethanolamine, n-C14:1) (periplasm), no gene assigned.
- 1-Acyl-sn-glycero-3-phosphoethanolamine (n-C14:1) + H2O → Sn-Glycero-3-phosphoethanolamine + H+ + Tetradecenoate (n-C14:1) in the periplasm. Lysophospholipase L1 (2-acylglycerophosphoethanolamine, n-C14:1) (periplasm), no gene assigned.
- H2O + Phosphatidylethanolamine (dihexadecanoyl, n-C16:0) → 1-Acyl-sn-glycero-3-phosphoethanolamine (n-C16:0) + H+ + Hexadecanoate (n-C16:0) in the periplasm. Phospholipase A2 (phosphatidylethanolamine, n-C16:0) (periplasm), no gene assigned.
- 1-Acyl-sn-glycero-3-phosphoethanolamine (n-C16:0) + H2O → Sn-Glycero-3-phosphoethanolamine + H+ + Hexadecanoate (n-C16:0) in the periplasm. Lysophospholipase L1 (2-acylglycerophosphoethanolamine, n-C16:0) (periplasm), no gene assigned.
- H2O + Phosphatidylethanolamine (dihexadec-9enoyl, n-C16:1) → 1-Acyl-sn-glycero-3-phosphoethanolamine (n-C16:1) + H+ + Hexadecenoate (n-C16:1) in the periplasm. Phospholipase A2 (phosphatidylethanolamine, n-C16:1) (periplasm), no gene assigned.
- 1-Acyl-sn-glycero-3-phosphoethanolamine (n-C16:1) + H2O → Sn-Glycero-3-phosphoethanolamine + H+ + Hexadecenoate (n-C16:1) in the periplasm. Lysophospholipase L1 (2-acylglycerophosphoethanolamine, n-C16:1) (periplasm), no gene assigned.
- H2O + Phosphatidylethanolamine (dioctadecanoyl, n-C18:0) → 1-Acyl-sn-glycero-3-phosphoethanolamine (n-C18:0) + H+ + Octadecanoate (n-C18:0) in the periplasm. Phospholipase A2 (phosphatidylethanolamine, n-C18:0) (periplasm), no gene assigned.
- 1-Acyl-sn-glycero-3-phosphoethanolamine (n-C18:0) + H2O → Sn-Glycero-3-phosphoethanolamine + H+ + Octadecanoate (n-C18:0) in the periplasm. Lysophospholipase L1 (2-acylglycerophosphoethanolamine, n-C18:0) (periplasm), no gene assigned.
- H2O + Phosphatidylethanolamine (dioctadec-11-enoyl, n-C18:1) → 1-Acyl-sn-glycero-3-phosphoethanolamine (n-C18:1) + H+ + Octadecenoate (n-C18:1) in the periplasm. Phospholipase A2 (phosphatidylethanolamine, n-C18:1) (periplasm), no gene assigned.
- 1-Acyl-sn-glycero-3-phosphoethanolamine (n-C18:1) + H2O → Sn-Glycero-3-phosphoethanolamine + H+ + Octadecenoate (n-C18:1) in the periplasm. Lysophospholipase L1 (2-acylglycerophosphoethanolamine, n-C18:1) (periplasm), no gene assigned.
- 5 H+ + 3 Nicotinamide adenine dinucleotide - reduced + Sulfite → 3 H2O + Hydrogen sulfide + 3 Nicotinamide adenine dinucleotide in the cytosol. Sulfite reductase, no gene assigned.

Genes: WP_012625235.1, WP_012624796.1, WP_012623756.1, WP_015939357.1, WP_012624403.1, WP_012623709.1, WP_012624155.1, WP_012625499.1, WP_012624136.1, WP_012624821.1, WP_012624141.1, WP_012624142.1